# Nitrotoluene degradation - Escherichia coli K-12 MG1655
KEGG pathway eco00633
Organism: Escherichia coli K-12 MG1655 (Prokaryotes > Bacteria > Enterobacteria > Escherichia)
Class: Metabolism > Xenobiotics biodegradation and metabolism

[Reactions]
Trinitrotoluene => 4-Hydroxylamino-2,6-dinitrotoluene. Trinitrotoluene + 2 NADPH + 2 H+ <=> 4-Hydroxylamino-2,6-dinitrotoluene + 2 NADP+ + H2O (R08014, EC 1.-.-.-). Catalysed by nitroreductase: nfsA (b0851); nitroreductase / dihydropteridine reductase: nfsB (b0578); N-ethylmaleimide reductase: nemA (b1650).
2,4-Diamino-6-nitrotoluene <=> 2,4-Diamino-6-hydroxylaminotoluene (R08034, EC 1.12.99.6). Catalysed by hydrogenase large subunit: hyaB (b0973), hybC (b2994); hydrogenase small subunit: hyaA (b0972), hybO (b2997).
Trinitrotoluene => 4-Hydroxylamino-2,6-dinitrotoluene. Trinitrotoluene + 2 NADH + 2 H+ <=> 4-Hydroxylamino-2,6-dinitrotoluene + 2 NAD+ + H2O (R08017, EC 1.-.-.-). Catalysed by nitroreductase: nfsA; nitroreductase / dihydropteridine reductase: nfsB; N-ethylmaleimide reductase: nemA.
Trinitrotoluene => 2-Hydroxylamino-4,6-dinitrotoluene. Trinitrotoluene + 2 NADH + 2 H+ <=> 2-Hydroxylamino-4,6-dinitrotoluene + 2 NAD+ + H2O (R08042, EC 1.-.-.-). Catalysed by nitroreductase: nfsA; nitroreductase / dihydropteridine reductase: nfsB; N-ethylmaleimide reductase: nemA.

[Compounds on the reference map, across all species]
4-Cresol; (S)-Methylmalonate semialdehyde; 2,4-Dinitrotoluene; 2,4-Diaminotoluene; Trinitrotoluene; 4-Hydroxylamino-2,6-dinitrotoluene; 2-Hydroxylamino-4,6-dinitrotoluene; 4-Amino-2,6-dinitrotoluene; 2-Amino-4,6-dinitrotoluene; 2,4-Diamino-6-nitrotoluene; 2,6-Diamino-4-nitrotoluene; 2-Amino-4-nitrotoluene; 2,4-Diamino-6-hydroxylaminotoluene; 2,4,6-Triaminotoluene; 2,4,6-Trihydroxytoluene; 2,4-Dihydroxylamino-6-nitrotoluene; 4-Amino-2-hydroxylamino-6-nitrotoluene; 4,4',6,6'-Tetranitro-2,2'-azoxytoluene; 2,4',6,6'-Tetranitro-2',4-azoxytoluene; 2,2',6,6'-Tetranitro-4,4'-azoxytoluene; 2-Amino-5-hydroxyl-4-hydroxylamino-6-nitrotoluene; 4-Acetamido-2-amino-6-nitrotoluene; 4-Methyl-5-nitrocatechol; 2-Hydroxy-5-methylquinone; 2,4,5-Trihydroxytoluene; cis,cis-2,4-Dihydroxy-5-methyl-6-oxo-2,4-hexadienoate; 4-Amino-2-nitrotoluene

[Related pathways]
Valine, leucine and isoleucine degradation; Toluene degradation

[References]
Esteve-Nunez A and Ramos JL. Metabolism of 2,4,6-trinitrotoluene by Pseudomonas sp. JLR11. Environ Sci Tech 32:3802-3808 (1998) doi:10.1021/es9803308
Gilcrease PC and Murphy VG. Bioconversion of 2,4-diamino-6-nitrotoluene to a novel metabolite under anoxic and aerobic conditions. Appl Environ Microbiol 61:4209-14 (1995) PMID:8534088
Esteve-Nunez A et al. Biological degradation of 2,4,6-trinitrotoluene. Microbiol Mol Biol Rev 65:335-52, table of contents (2001) doi:10.1128/MMBR.65.3.335-352.2001
Fleischmann TJ et al. Anaerobic transformation of 2,4,6-TNT by bovine ruminal microbes. Biochem Biophys Res Commun 314:957-63 (2004) doi:10.1016/j.bbrc.2003.12.193
Borch T and Gerlach R. Use of reversed-phase high-performance liquid chromatography-diode array detection for complete separation of 2,4,6-trinitrotoluene metabolites and EPA Method 8330 explosives: influence of temperature and an ion-pair reagent. J Chromatogr A 1022:83-94 (2004) doi:10.1016/j.chroma.2003.09.067
Yin H et al. Reductive transformation of TNT by Escherichia coli: pathway description. Appl Microbiol Biotechnol 67:397-404 (2005) doi:10.1007/s00253-004-1736-x
Kutty R and Bennett GN. Biochemical characterization of trinitrotoluene transforming oxygen-insensitive nitroreductases from Clostridium acetobutylicum ATCC 824. Arch Microbiol 184:158-67 (2005) doi:10.1007/s00203-005-0036-x
Fiorella PD and Spain JC. Transformation of 2,4,6-Trinitrotoluene by Pseudomonas pseudoalcaligenes JS52. Appl Environ Microbiol 63:2007-2015 (1997) doi:10.1128/AEM.63.5.2007-2015.1997
Gonzalez-Perez MM et al. Escherichia coli has multiple enzymes that attack TNT and release nitrogen for growth. Environ Microbiol 9:1535-40 (2007) doi:10.1111/j.1462-2920.2007.01272.x
Noguera DR and Freedman DL. Reduction and Acetylation of 2,4-Dinitrotoluene by a Pseudomonas aeruginosa Strain. Appl Environ Microbiol 62:2257-63 (1996) doi:10.1128/AEM.62.7.2257-2263.1996
Haigler BE et al. Biochemical and genetic evidence for meta-ring cleavage of 2,4, 5-trihydroxytoluene in Burkholderia sp. strain DNT. J Bacteriol 181:965-72 (1999) PMID:9922262
Johnson GR et al. Origins of the 2,4-dinitrotoluene pathway. J Bacteriol 184:4219-32 (2002) doi:10.1128/JB.184.15.4219-4232.2002
